One subsystem of Path2Models BMID000000140849, a genome-scale metabolic model of Alicyclobacillus acidocaldarius (strain Tc-4-1): 14 reactions and 11 genes.
The model assigns no subsystems; reactions are grouped by the KEGG pathway of their KEGG reaction, so a group may be only a fragment of its pathway. Arrows are two-way because the pipeline did not curate directions.

- 2 H(+) + succinate(2-) + NADPH <=> 4-oxobutanoate + H2O + NADP(+) in the intracellular. Succinate-semialdehyde:NADP+ oxidoreductase (EC 1.2.1.16, 1.2.1.79), encoded by TC41_0812.
- H(+) + H(+) + (3E)-5-oxopent-3-ene-1,2,5-tricarboxylate + NADPH <=> 5-Carboxymethyl-2-hydroxymuconic semialdehyde + H2O + NADP(+) in the intracellular. 5-carboxymethyl-2-hydroxymuconic-semialdehyde:NADP+ oxidoreductase (EC 1.1.1.312, 1.2.1.45), encoded by TC41_0458.
- H(+) + 5-Carboxymethyl-2-hydroxymuconic semialdehyde <=> dioxygen + (3,4-dihydroxyphenyl)acetate in the intracellular. 3,4-Dihydroxyphenylacetate:oxygen 2,3-oxidoreductase (decyclizing) (EC 1.13.11.15), encoded by TC41_1519.
- H2O + (3,4-dihydroxyphenyl)acetate + NAD(+) <=> H(+) + NADH(2-) + dioxygen + 4-hydroxyphenylacetate in the intracellular. 4-hydroxyphenylacetate,NADH:oxygen oxidoreductase (3-hydroxylating) (EC 1.14.14.9), encoded by TC41_0460.
- 2 H(+) + NADH(2-) + succinate(2-) <=> 4-oxobutanoate + H2O + NAD(+) in the intracellular. Succinate-semialdehyde:NAD+ oxidoreductase (EC 1.2.1.16, 1.2.1.24), encoded by TC41_0812.
- 3,4-dihydroxyphenylethyleneglycol + NAD(+) <=> H(+) + NADH(2-) + 3,4-dihydroxymandelaldehyde in the intracellular. 3,4-dihydroxyphenylethyleneglycol:NAD+ oxidoreductase (EC 1.1.1.1), encoded by TC41_0786 or TC41_2683.
- H2O + (3,4-dihydroxyphenyl)acetate + NAD(+) <=> H(+) + NADH(2-) + 3-hydroxyphenylacetate + dioxygen in the intracellular. 3-Hydroxyphenylacetate,NADH:oxygen oxidoreductase (3-hydroxylating) (EC 1.14.14.9), encoded by TC41_0460.
- 2 H(+) + NADH(2-) + (3E)-5-oxopent-3-ene-1,2,5-tricarboxylate <=> 5-Carboxymethyl-2-hydroxymuconic semialdehyde + H2O + NAD(+) in the intracellular. 5-carboxymethyl-2-hydroxymuconic-semialdehyde:NAD+ oxidoreductase (EC 1.1.1.312, 1.2.1.45, 1.2.1.60), encoded by TC41_0458.
- H(+) + 3-maleylpyruvate <=> dioxygen + 2,5-dihydroxybenzoate in the intracellular. Gentisate:oxygen 1,2-oxidoreductase (decyclizing) (EC 1.13.11.4), encoded by TC41_1829.
- H(+) + H2O + dioxygen + L-tyrosine zwitterion <=> H(+) + NH4(+) + 3-(4-hydroxyphenyl)pyruvate + hydrogen peroxide in the intracellular. L-Tyrosine:oxygen oxidoreductase (deaminating) (EC 1.4.3.2), encoded by TC41_0823 or TC41_1966 or TC41_3138.
- 2-oxoglutarate + L-tyrosine zwitterion <=> 3-(4-hydroxyphenyl)pyruvate + L-glutamate in the intracellular. L-tyrosine:2-oxoglutarate aminotransferase (EC 2.6.1.1, 2.6.1.5, 2.6.1.57, 2.6.1.9), encoded by TC41_3138 or TC41_0823 or TC41_1966.
- pyruvate + L-tyrosine zwitterion <=> 3-(4-hydroxyphenyl)pyruvate + L-alanine zwitterion in the intracellular. L-tyrosine:pyruvate aminotransferase (EC 2.6.1.58), encoded by TC41_0823 or TC41_1966 or TC41_3138.
- H(+) + 5-Carboxy-2-oxohept-3-enedioate <=> CO(2) + 2-oxohept-3-enedioate in the intracellular. 5-oxopent-3-ene-1,2,5-tricarboxylate carboxy-lyase (EC 4.1.1.68), encoded by TC41_0457.
- 2-oxohept-3-enedioate <=> 2-Oxohept-3-enedioate in the intracellular. R04134 (EC 5.3.3.-), encoded by TC41_0457.

Subsystem: Tyrosine metabolism